Path2Models BMID000000142647: Benzoate degradation
Organism: Synechocystis sp. PCC 6803 substr. PCC-P
7 reactions and 6 genes.
The model assigns no subsystems; reactions are grouped by the KEGG pathway of their KEGG reaction, so a group may be only a fragment of its pathway. Arrows are two-way because the pipeline did not curate directions.

1. Acetyl-CoA:acetyl-CoA C-acetyltransferase (MNXR341_i), EC 2.3.1.16, 2.3.1.9
   CoA + acetoacetyl-CoA(4-) ⇌ 2 acetyl-CoA(4-)  (intracellular)
   Genes: SYNPCCP_1305
   KEGG R00238

2. acetaldehyde:NAD+ oxidoreductase (CoA-acetylating) (MNXR353_i), EC 1.2.1.10
   H(+) + NADH(2-) + acetyl-CoA(4-) ⇌ CoA + acetaldehyde + NAD(+)  (intracellular)
   Genes: MetaCyc_GJOT_2647_MONOMER
   KEGG R00228

3. 2-Hydroxymuconate semialdehyde:NAD+ 6-oxidoreductase (MNXR55632_i), EC 1.2.1.-, 1.2.1.32, 1.2.1.85
   2-Hydroxymuconate semialdehyde + H2O + NAD(+) ⇌ H(+) + NADH(2-) + (3E)-2-oxohex-3-enedioate  (intracellular)
   Genes: MetaCyc_GJOT_1817_MONOMER
   KEGG R02762

4. 4-Oxalocrotonate carboxy-lyase (MNXR59375_i), EC 4.1.1.77
   H(+) + (3E)-2-oxohex-3-enedioate ⇌ CO(2) + 2-Hydroxy-2,4-pentadienoate  (intracellular)
   KEGG R02602

5. 2-hydroxymuconate-semialdehyde formylhydrolase (MNXR55634_i), EC 3.7.1.9
   2-Hydroxymuconate semialdehyde + H2O ⇌ H(+) + formate + 2-Hydroxy-2,4-pentadienoate  (intracellular)
   Genes: MetaCyc_GJOT_966_MONOMER
   KEGG R02604

6. 4-Carboxymuconolactone carboxy-lyase (MNXR228_i), EC 4.1.1.44
   H(+) + 2-(carboxylatomethyl)-5-oxo-2,5-dihydro-2-furoate(2-) ⇌ CO(2) + 5-oxo-4,5-dihydro-2-furylacetate  (intracellular)
   Genes: SYNPCCP_1073
   KEGG R03470

7. 2,3-dihydroxybenzoate carboxy-lyase (MNXR7048_i), EC 4.1.1.46
   H(+) + 2,3-dihydroxybenzoate ⇌ CO(2) + catechol  (intracellular)
   Genes: SYNPCCP_2654
   KEGG R00821

Genes: SYNPCCP_1305, SYNPCCP_1073, SYNPCCP_2654, MetaCyc_GJOT_1817_MONOMER, MetaCyc_GJOT_2647_MONOMER, MetaCyc_GJOT_966_MONOMER